Cardiolipin Biosynthesis CL(a-13:0/a-17:0/i-18:0/18:2(9Z,11Z)) (SMP0044503, PW045407)

Organism: Homo sapiens
Category: Metabolite Pathway / Disease

Description:
Cardiolipin (CL) is an important component of the inner mitochondrial membrane where it constitutes about 20% of the total lipid composition. It is essential for the optimal function of numerous enzymes that are involved in mitochondrial energy metabolism. (Wikipedia) Cardiolipin biosynthesis occurs mainly in the mitochondria, but there also exists an alternative synthesis route for CDP-diacylglycerol that takes place in the endoplasmic reticulum. This second route may supplement this pathway. All membrane-localized enzymes are coloured dark green in the image. First, dihydroxyacetone phosphate (or glycerone phosphate) from glycolysis is used by the cytosolic enzyme glycerol-3-phosphate dehydrogenase [NAD(+)] to synthesize sn-glycerol 3-phosphate. Second, the mitochondrial outer membrane enzyme glycerol-3-phosphate acyltransferase esterifies an acyl-group to the sn-1 position of sn-glycerol 3-phosphate to form 1-acyl-sn-glycerol 3-phosphate (lysophosphatidic acid or LPA). Third, the enzyme 1-acyl-sn-glycerol-3-phosphate acyltransferase converts LPA into phosphatidic acid (PA or 1,2-diacyl-sn-glycerol 3-phosphate) by esterifying an acyl-group to the sn-2 position of the glycerol backbone. PA is then transferred to the inner mitochondrial membrane to continue cardiolipin synthesis. Fourth, magnesium-dependent phosphatidate cytidylyltransferase catalyzes the conversion of PA into CDP-diacylglycerol. Fifth, CDP-diacylglycerol--glycerol-3-phosphate 3-phosphatidyltransferase synthesizes phosphatidylglycerophosphate (PGP). Sixth, phosphatidylglycerophosphatase and protein-tyrosine phosphatase dephosphorylates PGP to form phosphatidylglycerol (PG). Last, cardiolipin synthase catalyzes the synthesis of cardiolipin by transferring a phosphatidyl group from a second CDP-diacylglycerol to PG. It requires a divalent metal cation cofactor. Newly synthesized cardiolipins undergo remodeling, a process carried out by the enzyme tafazzin. A mutated tafazzin gene disrupts this post-synthetic remodeling and causes Barth syndrome (BTHS), an X-linked human disease (PMID: 16973164). BTHS patients seem to lack acyl specificity and consequently, many potential cardiolipin species can exist (PMID: 16226238).

Proteins:
Phosphatidate cytidylyltransferase 2 (CDS2, O95674); Cardiolipin synthase (CRLS1, Q9UJA2); CDP-diacylglycerol--glycerol-3-phosphate 3-phosphatidyltransferase, mitochondrial (PGS1, Q32NB8); Glycerol-3-phosphate acyltransferase 1, mitochondrial (GPAM, Q9HCL2); Glycerol-3-phosphate dehydrogenase [NAD(+)], cytoplasmic (GPD1, P21695); Phosphatidylglycerophosphatase and protein-tyrosine phosphatase 1 (PTPMT1, Q8WUK0); 1-acyl-sn-glycerol-3-phosphate acyltransferase epsilon (AGPAT5, Q9NUQ2)

Metabolites:
Anteisoheptadecanoyl-CoA; Anteisotridecanoyl-CoA; CDP-DG(a-13:0/a-17:0); CDP-DG(i-18:0/18:2(9Z,11Z)); CL(a-13:0/a-17:0/i-18:0/18:2(9Z,11Z)); Coenzyme A; Cytidine monophosphate; Cytidine triphosphate; Dihydroxyacetone phosphate; Glycerol 3-phosphate; Hydrogen Ion; LPA(a-13:0/0:0); NAD; NADH; PA(a-13:0/a-17:0); PG(a-13:0/a-17:0); PGP(a-13:0/a-17:0); Phosphate; Pyrophosphate; Water

Steps:
1. NADH + Dihydroxyacetone phosphate + Hydrogen Ion => NAD + Glycerol 3-phosphate; enzyme: Glycerol-3-phosphate dehydrogenase [NAD(+)], cytoplasmic (GPD1)
2. Anteisotridecanoyl-CoA + Glycerol 3-phosphate => Coenzyme A + LPA(a-13:0/0:0); enzyme: Glycerol-3-phosphate acyltransferase 1, mitochondrial (GPAM)
3. Anteisoheptadecanoyl-CoA + LPA(a-13:0/0:0) => Coenzyme A + PA(a-13:0/a-17:0); enzyme: 1-acyl-sn-glycerol-3-phosphate acyltransferase epsilon (AGPAT5)
4. Cytidine triphosphate + PA(a-13:0/a-17:0) => CDP-DG(a-13:0/a-17:0) + Pyrophosphate; enzyme: Phosphatidate cytidylyltransferase 2 (CDS2); EC 2.7.7.41
5. CDP-DG(a-13:0/a-17:0) + Glycerol 3-phosphate => Cytidine monophosphate + PGP(a-13:0/a-17:0); enzyme: CDP-diacylglycerol--glycerol-3-phosphate 3-phosphatidyltransferase, mitochondrial (PGS1); EC 2.7.8.5
6. Water + PGP(a-13:0/a-17:0) => PG(a-13:0/a-17:0) + Phosphate; enzyme: Phosphatidylglycerophosphatase and protein-tyrosine phosphatase 1 (PTPMT1)
7. PG(a-13:0/a-17:0) + CDP-DG(i-18:0/18:2(9Z,11Z)) => Cytidine monophosphate + CL(a-13:0/a-17:0/i-18:0/18:2(9Z,11Z)); enzyme: Cardiolipin synthase (CRLS1)

Linked pathways:
Glycolysis via Dihydroxyacetone phosphate

References:
PMID 16678169, PMID 21173190, PMID 22409430, PMID 18238778, PMID 16460752, PMID 24549054, PMID 7772607, PMID 14702039, PMID 17974005